Reactions with no subsystem in Escherichia coli KTE179
Subsystem of AGORA2 Escherichia coli KTE179, a genome-scale metabolic model of Escherichia coli KTE179, version 2.01. It holds 39 reactions and 18 genes.

reaction | equation | compartment | EC | gene rule | PMID
ATPS4pp: ATP synthase (four protons for one ATP), periplasmatic | ADP [cytosol] + 4 H+ [periplasm] + phosphate [cytosol] → ATP [cytosol] + H2O [cytosol] + 3 H+ [cytosol] | several | - | - | -
CYTBDpp: cytochrome oxidase bd (ubiquinol-8: 2 protons), periplasmatic | 2 H+ [cytosol] + 0.5 O2 [cytosol] + Ubiquinol-8 [cytosol] → H2O [cytosol] + 2 H+ [periplasm] + Ubiquinone-8 [cytosol] | several | - | - | -
FDH2pp: formate dehydrogenase (quinone-8: 2 protons), periplasmatic | Formate [cytosol] + 3 H+ [cytosol] + Ubiquinone-8 [cytosol] → CO2 [cytosol] + 2 H+ [periplasm] + Ubiquinol-8 [cytosol] | several | - | - | -
FDMO: FMNH2-dependent monooxygenase | Reduced FMN + Isethionic acid + O2 → FMN + glycolaldehyde + H2O + H+ + Sulfite | cytosol | 1.14.14.5 | WKW_RS19125 or WP_000055976.1 | -
FDMO2: FMNH2-dependent monooxygenase (methanesulfonate) | Reduced FMN + methanesulfonate + O2 → formaldehyde + FMN + H2O + H+ + Sulfite | cytosol | 1.14.14.34, 1.14.14.5, 1.14.14. | WP_000055976.1 or WKW_RS19125 | -
FDMO3: FMNH2-dependent monooxygenase (ethanesulfonate) | ethanesulfonate + Reduced FMN + O2 → Acetaldehyde + FMN + H2O + H+ + Sulfite | cytosol | - | WP_000055976.1 or WKW_RS19125 | -
FDMO4: FMNH2-dependent monooxygenase (butanesulfonate) | butanesulfonate + Reduced FMN + O2 → Butanal + FMN + H2O + H+ + Sulfite | cytosol | 1.14.14.5 | WKW_RS19125 or WP_000055976.1 | -
FDMO5: FMN-dependent monooxygenase (hexanesulfonate) | Reduced FMN + hexanesulfonate + O2 → FMN + H2O + H+ + hexanal + Sulfite | cytosol | - | WP_000055976.1 or WKW_RS19125 | -
FDMO6: FMNH2-dependent monooxygenase (sulfoacetate) | Reduced FMN + O2 + sulfoacetate → FMN + glyoxylate + H2O + H+ + Sulfite | cytosol | - | WP_000055976.1 or WKW_RS19125 | -
FE2DH: Fe2 NAD oxidoreductase | 2 Fe2+ + H+ + NAD+ ⇌ 2 Fe3+ + NADH | cytosol | - | WKW_RS19945 | -
bio1 | 0.0030965 10-Formyltetrahydrofolate + 0.0030965 2-Demethylmenaquinone 8 + 0.0030965 5-Methyltetrahydrofolate + 0.0030965 acyl carrier protein + 0.025011 Peptidoglycan polymer (n subunits) + 0.0030965 Adenosylcobalamin + 0.42793 L-alanine + 0.0030965 S-Adenosyl-L-methionine + 0.2467 L-arginine + 0.20083 L-asparagine + 0.20083 L-aspartate + 40.1102 ATP + 0.0030965 calcium(2+) + 0.0030965 Chloride + 0.010648 cardiolipin (tetraoctadecanoyl, n-C18:0) + 0.010648 cardiolipin (14-methyl-hexadecanoyl, anteiso-C17) + 0.010648 cardiolipin (15-methyl-hexadecanoyl, iso-C17) + 0.0030965 CoA + 0.0030965 Co2+ + 0.025011 core oligosaccharide lipid A + 0.084104 CTP + 0.0030965 Cu2+ + 0.076147 L-cysteine + 0.015828 dATP + 0.016213 dCTP + 0.016213 dGTP + DNA replication + 0.02504 dTDP-L-rhamnose + 0.015828 dTTP + 0.0030965 FAD + 0.0030965 Fe2+ + 0.0030965 Fe3+ + 0.21909 L-glutamine + 0.21909 L-glutamate + 0.50987 Glycine + 0.0030965 Reduced glutathione + 0.13541 GTP + 35.5403 H2O + 0.079264 L-histidine + 0.2418 L-isoleucine + 0.0030965 potassium + 0.02504 KDO(2)-lipid IV(A) with laurate + 0.37539 L-leucine + 0.28544 L-lysine + 0.1278 L-methionine + 0.0030965 magnesium + 0.0030965 Mn2+ + 0.0030965 Menaquinone 8 + 0.0030965 NAD+ + 0.0030965 NADP+ + 0.010648 phosphatidylethanolamine (dioctadecanoyl, n-C18:0) + 0.010648 Phosphatidylethanolamine (14-methyl-hexadecanoyl, anteiso-C17) + 0.010648 Phosphatidylethanolamine (15-methyl-hexadecanoyl, iso-C17) + 0.010648 Phosphatidylglycerol (dioctadecanoyl, n-C18:0) + 0.010648 Phosphatidylglycerol (14-methyl-hexadecanoyl, anteiso-C17) + 0.010648 Phosphatidylglycerol (15-methyl-hexadecanoyl, iso-C17) + 0.15452 L-phenylalanine + 0.0030965 Protoheme + 0.18435 L-proline + Protein biosynthesis + 0.0030965 Putrescine + 0.0030965 Pyridoxal 5-phosphate + 0.0030965 Ubiquinone-8 + 0.0030965 Riboflavin + RNA transcription + 0.17946 L-serine + 0.0030965 Siroheme + 0.0030965 sulfate + 0.0030965 Spermidine + 0.0030965 5,6,7,8-Tetrahydrofolate + 0.0030965 Thiamine diphosphate + 0.21107 L-threonine + 0.047202 L-tryptophan + 0.12068 L-tyrosine + 0.025011 Undecaprenyl diphosphate + 0.090832 UTP + 0.35223 L-valine + 0.0030965 Zinc → 0.025011 Peptidoglycan polymer (n-1 subunits) + 40 ADP + 0.0030965 apoprotein + Produced biomass + 0.0030965 Cobinamide + 0.0030965 5,6-Dimethylbenzimidazole + 40 H+ + 39.9969 phosphate + 0.4846 Diphosphate | cytosol | - | - | -
FLVRx: flavin reductase (NAD) | H+ + NADH + Riboflavin → NAD+ + Reduced riboflavin | cytosol | 1.5.1.36, 1.5.1.41 | WKW_RS21245 | -
FRDO: frdo | Reduced ferredoxin + NADP+ → Oxidized ferredoxin + H+ + NADPH | cytosol | 1.18.1.2 | WP_000796344.1 or WKW_RS03590 | -
HYD4: hydrogen:ferredoxin oxidoreductase | Reduced ferredoxin → Oxidized ferredoxin + Hydrogen | cytosol | 1.12.7.2 | - | -
HYD1pp: hydrogenase (ubiquinone-8: 2 protons), periplasmatic | Hydrogen [cytosol] + 2 H+ [cytosol] + Ubiquinone-8 [cytosol] → 2 H+ [periplasm] + Ubiquinol-8 [cytosol] | several | - | - | -
HYD2pp: Hydrogenase (menaquinone8: 2 protons), periplasmatic | Hydrogen [cytosol] + 2 H+ [cytosol] + Menaquinone 8 [cytosol] → 2 H+ [periplasm] + Menaquinol 8 [cytosol] | several | - | - | -
CYOmqpp: Cytochrome oxidase, proton pump (Menaquinol), periplasmatic | 4 H+ [cytosol] + Menaquinol 8 [cytosol] + 0.5 O2 [cytosol] → H2O [cytosol] + 4 H+ [periplasm] + Menaquinone 8 [cytosol] | several | - | - | -
NADH10: NADH dehydrogenase (menaquinone-8 & 0 protons) | H+ + Menaquinone 8 + NADH → Menaquinol 8 + NAD+ | cytosol | 1.6.5.3 | WP_001295966.1 or WKW_RS18365 | -
CYTBD2pp: cytochrome oxidase bd (menaquinol-8: 2 protons), periplasmatic | 2 H+ [cytosol] + Menaquinol 8 [cytosol] + 0.5 O2 [cytosol] → H2O [cytosol] + 2 H+ [periplasm] + Menaquinone 8 [cytosol] | several | - | - | -
DMSOR1: Dimethyl sulfoxide reductase (Menaquinol 8) | Dimethyl sulfoxide + Menaquinol 8 → Dimethyl sulfide + H2O + Menaquinone 8 | cytosol | 1.8.5.3 | WKW_RS19305 and WKW_RS19300 and WKW_RS19310 | -
DMSORmqpp: Dimethyl sulfoxide reductase (Menaquinol), periplasmatic | Dimethyl sulfoxide [periplasm] + Menaquinol 8 [cytosol] → Dimethyl sulfide [periplasm] + H2O [periplasm] + Menaquinone 8 [cytosol] | several | - | - | -
NO2rPmqpp: Ammonia-forming cytochrome c nitrite reductase, periplasmic (Menaquinol), periplasmatic | 2 H+ [periplasm] + 3 Menaquinol 8 [cytosol] + Nitrite [periplasm] → 2 H2O [periplasm] + 3 Menaquinone 8 [cytosol] + Ammonium [periplasm] | several | - | - | -
NO3R2pp: Nitrate reductase (Menaquinol-8), periplasmatic | 2 H+ [cytosol] + Menaquinol 8 [cytosol] + Nitrate [cytosol] → H2O [cytosol] + 2 H+ [periplasm] + Menaquinone 8 [cytosol] + Nitrite [cytosol] | several | - | - | -
NTRIR5: Cytochrome c nitrite reductase | 6 Ferricytochrome c + 2 H2O + Ammonium ⇌ 6 Ferrocytochrome C + 8 H+ + Nitrite | cytosol | 1.7.2.2 | WKW_RS27670 or WKW_RS02745 | -
NO3rPmqpp: Respiratory nitrate reductase, periplasmic (Menaquinol), periplasmatic | Menaquinol 8 [cytosol] + Nitrate [periplasm] → H2O [periplasm] + Menaquinone 8 [cytosol] + Nitrite [periplasm] | several | - | - | -
NO2rPuqpp: Ammonia-forming cytochrome c nitrite reductase, periplasmic (Ubiquinol), periplasmatic | 2 H+ [periplasm] + Nitrite [periplasm] + 3 Ubiquinol-8 [cytosol] → 2 H2O [periplasm] + Ammonium [periplasm] + 3 Ubiquinone-8 [cytosol] | several | - | - | -
TMAOR1: Trimethylamine N-oxide reductase (menaquinol 8) | H+ + Menaquinol 8 + Trimethylamine N-oxide → H2O + Menaquinone 8 + trimethylamine | cytosol | 1.6.6.9 | WKW_RS19300 and WKW_RS19305 and WKW_RS19310 | -
TMAOR1epp: Trimethylamine N-oxide reductase menaquinol 8 (extracellular) irreversible, periplasmatic | H+ [periplasm] + Menaquinol 8 [cytosol] + Trimethylamine N-oxide [periplasm] → H2O [periplasm] + Menaquinone 8 [cytosol] + trimethylamine [periplasm] | several | - | - | -
TMAOR2epp: Trimethylamine N-oxide reductase demethylmenaquinol 8 (extracellular), periplasmatic | 2-Demethylmenaquinol 8 [cytosol] + H+ [periplasm] + Trimethylamine N-oxide [periplasm] ⇌ 2-Demethylmenaquinone 8 [cytosol] + H2O [periplasm] + trimethylamine [periplasm] | several | - | - | -
HYD3: Hydrogenase (Demethylmenaquinone-8: 2 protons) | 2-Demethylmenaquinone 8 + Hydrogen → 2-Demethylmenaquinol 8 | cytosol | 1.12.99.6 | (WKW_RS08300 or WKW_RS18975) and (WKW_RS18970 or WKW_RS08315) | -
DMSOR2: Dimethyl sulfoxide reductase (Demethylmenaquinol 8) | 2-Demethylmenaquinol 8 + Dimethyl sulfoxide → 2-Demethylmenaquinone 8 + Dimethyl sulfide + H2O | cytosol | 1.8.5.3 | WKW_RS19300 and WKW_RS19305 and WKW_RS19310 | -
NADH9: NADH dehydrogenase (demethylmenaquinone-8 & 0 protons) | 2-Demethylmenaquinone 8 + H+ + NADH → 2-Demethylmenaquinol 8 + NAD+ | cytosol | 1.6.5.3 | WP_001295966.1 or WKW_RS18365 | -
DMSORdmqpp: Dimethyl sulfoxide reductase (2-demethylmenaquinone), periplasmatic | 2-Demethylmenaquinol 8 [cytosol] + Dimethyl sulfoxide [periplasm] → 2-Demethylmenaquinone 8 [cytosol] + Dimethyl sulfide [periplasm] + H2O [periplasm] | several | - | - | -
TMAOR2: Trimethylamine N-oxide reductase (demethylmenaquinol 8) | 2-Demethylmenaquinol 8 + H+ + Trimethylamine N-oxide → 2-Demethylmenaquinone 8 + H2O + trimethylamine | cytosol | 1.6.6.9 | WKW_RS19310 and WKW_RS19305 and WKW_RS19300 | -
NADH5: NADH dehydrogenase (ubiquinone-8 ) | H+ + NADH + Ubiquinone-8 → NAD+ + Ubiquinol-8 | cytosol | 1.6.5.3 | WP_001295966.1 or WKW_RS18365 | -
NADH6pp: NADH dehydrogenase (ubiquinone-8 & 3.5 protons), periplasmatic | 4.5 H+ [cytosol] + NADH [cytosol] + Ubiquinone-8 [cytosol] → 3.5 H+ [periplasm] + NAD+ [cytosol] + Ubiquinol-8 [cytosol] | several | - | - | -
NO3R1pp: Nitrate reductase (Ubiquinol-8), periplasmatic | 2 H+ [cytosol] + Nitrate [cytosol] + Ubiquinol-8 [cytosol] → H2O [cytosol] + 2 H+ [periplasm] + Nitrite [cytosol] + Ubiquinone-8 [cytosol] | several | - | - | -
NO3rPuqpp: Respiratory nitrate reductase, periplasmic (Ubiquinol), periplasmatic | Nitrate [periplasm] + Ubiquinol-8 [cytosol] → H2O [periplasm] + Nitrite [periplasm] + Ubiquinone-8 [cytosol] | several | - | - | -
SNG3PQOR: sn-glycerol 3-phosphate:quinone oxidoreductase | Glycerol 3-phosphate + Chinone ⇌ Dihydroxyacetone phosphate + Hydroquinone | cytosol | - | WP_000448161.1 | -

Genes: WKW_RS19305, WKW_RS19300, WKW_RS19310, WKW_RS19125, WP_000055976.1, WKW_RS19945, WKW_RS21245, WP_000796344.1, WKW_RS03590, WKW_RS08300, WKW_RS18975, WKW_RS18970, WKW_RS08315, WP_001295966.1, WKW_RS18365, WKW_RS27670, WKW_RS02745, WP_000448161.1